Aminosugar Metabolism in an organism or community that the file does not name
Subsystem of iRBC283 (SysBioengLab/IIQ3823-Optimization-of-Metabolic-Networks), a genome-scale metabolic model of an organism or community that the file does not name. It holds 9 reactions and 14 genes.

1. N-acetylglucosamine 2-epimerase (ACGAM2E), EC 5.1.3.8
   N-Acetyl-D-glucosamine <=> N-Acetyl-D-mannosamine  (cytosol)
   Genes: Renbp_AT1

2. N-Acetylneuraminate lyase (ACNML), EC 4.1.3.3
   N-Acetylneuraminate <=> N-Acetyl-D-mannosamine + Pyruvate  (cytosol)
   Genes: Nans_AT1

3. N-acetyl-D-mannosamine kinase (AMANK), EC 2.7.1.60
   N-Acetyl-D-mannosamine + ATP C10H12N5O13P3 => N-Acetyl-D-mannosamine 6-phosphate + ADP C10H12N5O10P2 + H+  (cytosol)
   Genes: Nagk_AT1

4. N-Acetylneuraminate 9-phosphate pyruvate-lyase (pyruvate-phosphorylating) (ACNAM9PL), EC 2.5.1.57
   N-Acetyl-D-mannosamine 6-phosphate + H2O + Phosphoenolpyruvate => N-Acetylneuraminate 9-phosphate + Phosphate  (cytosol)
   Genes: Nans_AT1

5. N-Acetylneuraminate 9-phosphate phosphohydrolase (ACNAMPH), EC 3.1.3.29
   N-Acetylneuraminate 9-phosphate + H2O => N-Acetylneuraminate + Phosphate  (cytosol)
   Genes: Nanp_AT1

6. N-acetylglucosamine kinase (ACGAMK), EC 2.7.1.59
   N-Acetyl-D-glucosamine + ATP C10H12N5O13P3 => N-Acetyl-D-glucosamine 6-phosphate + ADP C10H12N5O10P2 + H+  (cytosol)
   Genes: Nagk_AT1

7. N-acetylglucosamine-6-phosphate deacetylase (AGDC), EC 3.5.1.25
   N-Acetyl-D-glucosamine 6-phosphate + H2O => Acetate + D-Glucosamine 6-phosphate  (cytosol)
   Genes: Cgi_14_AT1

8. Glucosamine-6-phosphate deaminase (G6PDA), EC 3.5.99.6
   D-Glucosamine 6-phosphate + H2O => D-Fructose 6-phosphate + Ammonium  (cytosol)
   Genes: Gnpda1_AT1

9. Hexokinase (D-glucosamine:ATP) (HEX10), EC 2.7.1.1, 2.7.1.8
   ATP C10H12N5O13P3 + D-Glucosamine => ADP C10H12N5O10P2 + D-Glucosamine 6-phosphate + H+  (cytosol)
   Genes: Hk1_AT3 or Hk1_AT2 or Hk1_AT5 or Flj22761_AT1 or Hk2_AT1 or Hk1_AT4 or Hk3_AT1 or Hk1_AT1